3-hydroxy-4-methyl-anthranilate biosynthesis I in an organism or community that the file does not name
Subsystem of Mada85 (Talon-Jost/SynCom), a genome-scale metabolic model of an organism or community that the file does not name. It holds 5 reactions and 1 gene.

- O2 + L-Tryptophan => N-Formylkynurenine in the cytosol. L-tryptophan:oxygen 2,3-oxidoreductase (decyclizing) (EC 1.13.11.11, 1.13.11.52), encoded by gnl_DSMZ_unitig_0_quiver_consensus_1229101_1228292.
- O2 + 5-Hydroxy-L-tryptophan => 5-Hydroxy-N-formylkynurenine in the cytosol. 5-hydroxy-L-tryptophan:oxygen 2,3-dioxygenase (indole-decyclizing) (EC 1.13.11.11, 1.13.11.52), encoded by gnl_DSMZ_unitig_0_quiver_consensus_1229101_1228292.
- O2 + Serotonin => Formyl-5-hydroxykynurenamine in the cytosol. 5-hydroxytryptamine:oxygen 2,3-dioxygenase (indole-decyclizing) (EC 1.13.11.11, 1.13.11.52), encoded by gnl_DSMZ_unitig_0_quiver_consensus_1229101_1228292.
- O2 + Melatonin => Formyl-N-acetyl-5-methoxykynurenamine in the cytosol. melatonin:oxygen 2,3-dioxygenase (indole-decyclizing) (EC 1.13.11.11, 1.13.11.52), encoded by gnl_DSMZ_unitig_0_quiver_consensus_1229101_1228292.
- O2 + D-Tryptophan => N-Formyl-D-kynurenine in the cytosol. D-tryptophan:oxygen 2,3-oxidoreductase (decyclizing) (EC 1.13.11.11, 1.13.11.52), encoded by gnl_DSMZ_unitig_0_quiver_consensus_1229101_1228292.